Pyridoxine Metabolism in an organism or community that the file does not name
Subsystem of yl_cyto_manipulated (erik40021/Modeling_iGEM), a genome-scale metabolic model of an organism or community that the file does not name. It holds 9 reactions.

1. O Phospho 4 hydroxy L threonine2 oxoglutarate aminotransferase (OHPBAT), EC 2.6.1.52
   L_Glutamate + 2 Oxo 3 hydroxy 4 phosphobutanoate <=> O Phospho 4 hydroxy L threonine + 2_Oxoglutarate  (cytoplasm)

2. pyridoxine kinase (PYDXNK), EC 2.7.1.35
   ATP + Pyridoxine => H + ADP + Pyridoxine 5 phosphate  (cytoplasm)

3. pyridoxine 5 phosphate oxidase (PDX5PO)
   O2 + Pyridoxine 5 phosphate <=> Hydrogen_peroxide + Pyridoxal 5 phosphate  (cytoplasm)

4. pyridoxine oxidase (PYDXNO), EC 1.1.3.12, 1.4.3.5
   O2 + Pyridoxine <=> Hydrogen_peroxide + Pyridoxal  (cytoplasm)

5. pyridoxal oxidase (PYDXO), EC 1.4.3.5
   2 H2O + 0.5 O2 + Ammonium + Pyridoxal <=> 2 Hydrogen_peroxide + Pyridoxamine  (cytoplasm)

6. pyridoxamine kinase (PYDAMK), EC 2.7.1.35
   ATP + Pyridoxamine => H + ADP + Pyridoxamine 5 phosphate  (cytoplasm)

7. hypothetical enyme (HYPOE), EC 3.1.3.74
   H2O + Pyridoxamine 5 phosphate => Phosphate + Pyridoxamine  (cytoplasm)

8. pyridoxamine 5 phosphate oxidase (PYAM5PO), EC 1.4.3.5
   H2O + O2 + Pyridoxamine 5 phosphate => Ammonium + Hydrogen_peroxide + Pyridoxal 5 phosphate  (cytoplasm)

9. pyridoxal kinase (PYDXK), EC 2.7.1.35
   ATP + Pyridoxal => H + ADP + Pyridoxal 5 phosphate  (cytoplasm)